Alcanivorax-pacificus (paromita98/RECONSTRUCTION-OF-GENOME-SCALE-METABOLIC-MODEL): superoxide radicals degradation
Organism: Isoalcanivorax pacificus
4 reactions and 2 genes.

1. hydrogen-peroxide:hydrogen-peroxide oxidoreductase, EC 1.11.1.6, 1.11.1.21
   2 H2O2 -> 2 H2O + O2  (cytosol)
   Genes: NZ_CP004387_1_3880173_3878752

2. methanol:hydrogen-peroxide oxidoreductase, EC 1.11.1.6, 1.11.1.21
   H2O2 + Methanol -> 2 H2O + Formaldehyde  (cytosol)
   Genes: NZ_CP004387_1_3880173_3878752

3. Hydorogen-peroxide:hydrogen-peroxide oxidoreductase, EC 1.11.1.6, 1.11.1.21
   4 O2 + 2 3-Hydroxyanthranilate -> 2 H+ + 2 H2O2 + 2 O2- + Cinnavalininate  (cytosol)
   Genes: NZ_CP004387_1_3880173_3878752

4. Superoxide:superoxide oxidoreductase, EC 1.15.1.1
   2 H+ + 2 O2- -> H2O2 + O2  (cytosol)
   Genes: NZ_CP004387_1_1228235_1228810

Genes: NZ_CP004387_1_3880173_3878752, NZ_CP004387_1_1228235_1228810